Sphingolipid metabolism in Enterococcus faecalis ERV103
Subsystem of AGORA2 Enterococcus faecalis ERV103, a genome-scale metabolic model of Enterococcus faecalis ERV103, version 2.01. It holds 6 reactions and 10 genes.

1. N-Acetyl-D-galactosaminyl-(N-acetylneuraminyl)-D-galactosyl-D-glucosylceramide Hydrolase
   N-Acetyl-D-galactosaminyl-1,4-beta-N-acetylneuraminyl-2,3-alpha-D- galactosyl-1,4-beta-D-glucosylceramide + H2O <-> N-acetylneuraminate + GA2  (cytosol)
   Genes: HMPREF1328_RS15835 or HMPREF1328_RS15810 or HMPREF1328_RS18430 or WP_010715114.1 or HMPREF1328_RS07135

2. (N-Acetylneuraminyl)-D-galactosyl-D-glucosylceramide hydrolase
   beta-D-Galactosyl-1,4-beta-D-glucosylceramide + N-acetylneuraminate <-> alpha-N-acetylneuraminosyl-(2->3)-beta-D-galactosyl-(1->4)-beta-D-glucosylceramide(1-) + H2O  (cytosol)
   Genes: HMPREF1328_RS07135 or HMPREF1328_RS15810 or HMPREF1328_RS15835 or HMPREF1328_RS18430 or WP_010715114.1

3. beta-D-Galactosyl-1,4-beta-D-glucosylceramide galactohydrolase
   beta-D-Galactosyl-1,4-beta-D-glucosylceramide + H2O <-> D-Galactose + D-glucosyl-N-acylsphingosine  (cytosol)
   Genes: HMPREF1328_RS06200 or WP_033591986.1

4. beta-D-Galactosyl-1,4-beta-D-glucosylceramide galactohydrolase
   beta-D-Galactosyl-1,4-beta-D-glucosylceramide + H2O <-> beta D-Galactose + D-glucosyl-N-acylsphingosine  (cytosol)
   Genes: HMPREF1328_RS06200 or WP_033591986.1

5. Sphingomyelin Phosphodiesterase, EC 3.1.4.12
   H2O + sphingomyelin betaine -> choline phosphate(1-) + N-acylsphingosine + H+  (cytosol)
   Genes: HMPREF1328_RS03705 or WP_002415846.1 or HMPREF1328_RS16615

6. Sialidase, Cytosol (Neu2)
   N-acetylneuraminosyl-D-galactosyl-N-acetyl-D-galactosaminyl-(N-acetylneuraminosyl)-D-galactosyl-D-glucosylceramide dianion + H2O -> N-acetylneuraminate + ganglioside GM1  (cytosol)
   Genes: HMPREF1328_RS07135 or HMPREF1328_RS15810 or HMPREF1328_RS15835 or WP_010715114.1 or HMPREF1328_RS18430

Genes: HMPREF1328_RS15835, HMPREF1328_RS15810, HMPREF1328_RS18430, WP_010715114.1, HMPREF1328_RS07135, HMPREF1328_RS06200, WP_033591986.1, HMPREF1328_RS03705, WP_002415846.1, HMPREF1328_RS16615